One subsystem of MAGs_co_7478 (ParkinsonLab/ChickenGIT_modeling), a genome-scale metabolic model of an organism or community that the file does not name: 19 reactions and 4 genes.

1. Ethanol:NAD+ oxidoreductase, EC 1.1.1.1
   NAD + Ethanol <-> H+ + NADH + Acetaldehyde  (cytosol)
   Genes: MAGs_co_7478_fna6_12642_13766
   KEGG R00754; MetaNetX MNXR95725

2. propanoyl-CoA:phosphate propanoyltransferase, EC 2.3.1.222
   Phosphate + Propionyl-CoA <-> CoA + Propionyl phosphate  (cytosol)
   Genes: MAGs_co_7478_fna21_3119_4108
   KEGG R00921; MetaNetX MNXR102416

3. Glycerol:NAD+ oxidoreductase, EC 1.1.1.1
   NAD + Glycerol <-> H+ + NADH + D-Glyceraldehyde  (cytosol)
   Genes: MAGs_co_7478_fna6_12642_13766
   KEGG R01036; MetaNetX MNXR95709

4. Retinol:NAD+ oxidoreductase, EC 1.1.1.1
   NAD + Retinol <-> H+ + NADH + Retinal  (cytosol)
   Genes: MAGs_co_7478_fna6_12642_13766
   KEGG R02124; MetaNetX MNXR103439

5. Propane-1,3-diol:NAD+ 1-oxidoreductase, EC 1.1.1.202
   H+ + NADH + Propanal <-> NAD + Optal  (cytosol)
   Genes: MAGs_co_7478_fna6_12729_13769
   KEGG R02377; MetaNetX MNXR95727

6. Phenylethylalcohol:NAD+ oxidoreductase, EC 1.1.1.1
   NAD + 2-phenylethanol <-> H+ + NADH + alpha-Tolualdehyde  (cytosol)
   Genes: MAGs_co_7478_fna6_12642_13766
   KEGG R02611; MetaNetX MNXR95722

7. ATP:branched-chain-fatty-acid 1-phosphotransferase, EC 2.7.2.7, 2.7.2.1, 2.7.2.15, 2.7.2.14
   ATP + H+ + Isobutyrate <-> ADP + 2-Methylpropionyl phosphate  (cytosol)
   Genes: MAGs_co_7478_fna21_4130_5323
   KEGG R04002; MetaNetX MNXR108581

8. 4-Hydroxyphenylethanol:NAD+ oxidoreductase, EC 1.1.1.1
   NAD + Tyrosol <-> H+ + NADH + 4-Hydroxyphenylacetaldehyde  (cytosol)
   Genes: MAGs_co_7478_fna6_12642_13766
   KEGG R04304; MetaNetX MNXR108795

9. rxn03282, EC 1.1.1.1
   NAD + 5beta-Cholestane-3alpha,7alpha,26-triol <-> H+ + NADH + 3alpha,7alpha-Dihydroxy-5beta-cholestan-26-al  (cytosol)
   Genes: MAGs_co_7478_fna6_12642_13766
   KEGG R04805; MetaNetX MNXR109129

10. 3,4-Dihydroxyphenylethyleneglycol:NAD+ oxidoreductase, EC 1.1.1.1
   NAD + 3,4-Dihydroxyphenylethyleneglycol <-> H+ + NADH + 3,4-Dihydroxymandelaldehyde  (cytosol)
   Genes: MAGs_co_7478_fna6_12642_13766
   KEGG R04880; MetaNetX MNXR94833

11. 3-Methylbutanol:NAD(P) oxidoreductase, EC 1.1.1.1
   NAD + Isoamyl alcohol <-> H+ + NADH + 3-Methylbutanal  (cytosol)
   Genes: MAGs_co_7478_fna6_12642_13766
   MetaNetX MNXR95720

12. 1-hydroxymethylnaphthalene:NAD+ oxidoreductase, EC 1.1.1.1
   NAD + 1-Naphthalenemethanol <-> H+ + NADH + 1-Naphthaldehyde  (cytosol)
   Genes: MAGs_co_7478_fna6_12642_13766
   KEGG R06917; MetaNetX MNXR110642

13. (2-naphthyl)methanol:NAD+ oxidoreductase, EC 1.1.1.1
   NAD + (2-Naphthyl)methanol <-> H+ + NADH + 2-Naphthaldehyde  (cytosol)
   Genes: MAGs_co_7478_fna6_12642_13766
   KEGG R06927; MetaNetX MNXR110652

14. Trichloroethanol:NAD+ oxidoreductase, EC 1.1.1.1
   H+ + NADH + Chloral hydrate -> H2O + NAD + Trichloroethanol  (cytosol)
   Genes: MAGs_co_7478_fna6_12642_13766
   KEGG R07105; MetaNetX MNXR110813

15. alcophosphamide:NAD+ oxidoreductase, EC 1.1.1.1
   H+ + NADH + Aldophosphamide <-> NAD + Alcophosphamide  (cytosol)
   Genes: MAGs_co_7478_fna6_12642_13766
   KEGG R08281; MetaNetX MNXR111836

16. 2-phenyl-1,3-propanediol monocarbamate:NAD+ oxidoreductase, EC 1.1.1.1
   NAD + 2-Phenyl-1,3-propanediol monocarbamate <-> H+ + NADH + 3-Carbamoyl-2-phenylpropionaldehyde  (cytosol)
   Genes: MAGs_co_7478_fna6_12642_13766
   KEGG R08306; MetaNetX MNXR111858

17. 4-hydroxy-5-phenyltetrahydro-1,3-oxazin-2-one:NAD+ oxidoreductase, EC 1.1.1.1
   NAD + 4-Hydroxy-5-phenyltetrahydro-1,3-oxazin-2-one <-> H+ + NADH + 5-Phenyl-1,3-oxazinane-2,4-dione  (cytosol)
   Genes: MAGs_co_7478_fna6_12642_13766
   KEGG R08310; MetaNetX MNXR111862

18. trans-3-Chloro-2-propene-1-ol:NAD+ oxidoreductase, EC 1.1.1.1
   NAD + trans-3-Chloro-2-propene-1-ol <-> H+ + NADH + 3-Chloroallyl aldehyde  (cytosol)
   Genes: MAGs_co_7478_fna6_12642_13766
   KEGG R05233; MetaNetX MNXR109409

19. cis-3-Chloro-2-propene-1-ol:NAD+ oxidoreductase, EC 1.1.1.1
   NAD + cis-3-Chloro-2-propene-1-ol <-> H+ + NADH + cis-3-Chloroallyl aldehyde  (cytosol)
   Genes: MAGs_co_7478_fna6_12642_13766
   KEGG R05234; MetaNetX MNXR109410

Subsystem: (S)-propane-1,2-diol degradation